Histidine metabolism in Lactiplantibacillus plantarum
Subsystem of Lactobacillus plantarum strain JBE490 (Tjmoutinho/Lactobacillus), a genome-scale metabolic model of Lactiplantibacillus plantarum. It holds 15 reactions and 15 genes.
The model file names no subsystems; reactions are grouped by the subsystem or pathway that their identifiers have in BiGG, VMH, KEGG or MetaCyc, so a group may be only a fragment of its pathway.

1. 5-Amino-2-oxopentanoate:2-oxoglutarate aminotransferase (rxn02320_c), EC 2.6.1.9
   2-Oxoglutarate + L-histidinol-phosphate <-> L-Glutamate + imidazole acetol-phosphate  (cytosol)
   Genes: 1590_._466_._peg_._2285

2. N-Formimino-L-glutamate formiminohydrolase (rxn01639_c), EC 3.5.3.8
   L-Glutamate + Formamide -> H2O + N-Formimino-L-glutamate  (cytosol)
   Genes: 1590_._466_._peg_._2415

3. 5-Formiminotetrahydrofolate:L-glutamate N-formiminotransferase (rxn01641_c), EC 2.1.2.5
   L-Glutamate + 5-Formiminotetrahydrofolate <-> Tetrahydrofolate + N-Formimino-L-glutamate  (cytosol)
   Genes: 1590_._466_._peg_._1451

4. 1-(5-phospho-D-ribosyl)-ATP:diphosphate phospho-alpha-D-ribosyl-transferase (rxn00789_c), EC 2.4.2.17
   ATP + PRPP -> PPi + H+ + Phosphoribosyl-ATP  (cytosol)
   Genes: 1590_._466_._peg_._2294

5. Phosphoribosyl-ATP pyrophosphohydrolase (rxn02834_c), EC 3.6.1.31
   H2O + Phosphoribosyl-ATP -> PPi + 2 H+ + Phosphoribosyl-AMP  (cytosol)
   Genes: 1590_._466_._peg_._2286 and 1590_._466_._peg_._2287

6. 1-(5-phospho-D-ribosyl)-AMP 1,6-hydrolase (rxn02835_c), EC 3.5.4.19
   H2O + Phosphoribosyl-AMP <-> phosphoribosylformiminoaicar-phosphate  (cytosol)
   Genes: 1590_._466_._peg_._2286 and 1590_._466_._peg_._2287

7. N-(5'-Phospho-D-ribosylformimino)-5-amino-1- (5''-phospho-D-ribosyl)-4-imidazolecarboxamide ketol-isomerase (rxn03175_c), EC 5.3.1.16
   H+ + phosphoribosylformiminoaicar-phosphate <-> phosphoribulosylformimino-AICAR-phosphate  (cytosol)
   Genes: 1590_._466_._peg_._2289

8. Imidazole-glycerol-3-phosphate synthase (rxn03135_c), EC 2.4.2.-, 4.1.3.-, 4.3.2.10
   L-Glutamine + phosphoribulosylformimino-AICAR-phosphate -> L-Glutamate + 2 H+ + D-erythro-imidazol-glycerol-phosphate + AICAR  (cytosol)
   Genes: 1590_._466_._peg_._2288

9. D-erythro-1-(Imidazol-4-yl)glycerol 3-phosphate hydro-lyase (rxn02473_c), EC 4.2.1.19
   D-erythro-imidazol-glycerol-phosphate -> H2O + imidazole acetol-phosphate  (cytosol)
   Genes: 1590_._466_._peg_._2291 or 1590_._466_._peg_._232

10. L-Histidinol-phosphate phosphohydrolase (rxn02160_c), EC 3.1.3.15
   H2O + L-histidinol-phosphate -> Phosphate + L-Histidinol  (cytosol)
   Genes: 1590_._466_._peg_._2295

11. L-Histidinol:NAD+ oxidoreductase (rxn02159_c), EC 1.1.1.23
   NAD + L-Histidinol <-> NADH + H+ + L-Histidinal  (cytosol)
   Genes: 1590_._466_._peg_._2292 or 1590_._466_._peg_._2292

12. L-Histidinal:NAD+ oxidoreductase (rxn00863_c), EC 1.1.1.23
   H2O + NAD + L-Histidinal -> NADH + 2 H+ + L-Histidine  (cytosol)
   Genes: 1590_._466_._peg_._2292 or 1590_._466_._peg_._2292

13. beta-Alanyl-N(pai)-methyl-L-histidine hydrolase (rxn02353_c), EC 3.4.13.20, 3.4.13.5
   H2O + Anserine <-> beta-Alanine + 1-Methylhistidine  (cytosol)
   Genes: 1590_._466_._peg_._1999

14. N-Formyl-L-aspartate amidohydrolase (rxn00376_c), EC 3.5.1.15, 3.5.1.8
   H2O + N-Formyl-L-aspartate <-> L-Aspartate + Formate  (cytosol)
   Genes: 1590_._466_._peg_._2329

15. Imidazole acetaldehyde:NAD+ oxidoreductase (rxn02853_c), EC 1.2.1.3
   H2O + NAD + Imidazole acetaldehyde -> NADH + 2 H+ + 4-Imidazoleacetate  (cytosol)
   Genes: 1590_._466_._peg_._58

Genes: 1590_._466_._peg_._2285, 1590_._466_._peg_._2294, 1590_._466_._peg_._2295, 1590_._466_._peg_._2292, 1590_._466_._peg_._2286, 1590_._466_._peg_._2287, 1590_._466_._peg_._1999, 1590_._466_._peg_._2289, 1590_._466_._peg_._2329, 1590_._466_._peg_._2288, 1590_._466_._peg_._58, 1590_._466_._peg_._2415, 1590_._466_._peg_._2291, 1590_._466_._peg_._232, 1590_._466_._peg_._1451